Pyrimidine metabolism in Campylobacter hominis ATCC BAA-381
Subsystem of KBase model GCF_000017585.1, a genome-scale metabolic model of Campylobacter hominis ATCC BAA-381. It holds 24 reactions and 18 genes.
The model file names no subsystems; reactions are grouped by the subsystem or pathway that their identifiers have in BiGG, VMH, KEGG or MetaCyc, so a group may be only a fragment of its pathway.

reaction | equation | compartment | EC | gene rule | PMID
Orotidine-5'-phosphate:diphosphate phospho-alpha-D-ribosyl-transferase | PRPP + Orotate -> PPi + H+ + Orotidylic acid | cytosol | 2.4.2.10 | CHAB381_RS01045 | -
orotidine-5'-phosphate carboxy-lyase (UMP-forming) | H+ + Orotidylic acid -> CO2 + UMP | cytosol | 4.1.1.23 | CHAB381_RS00175 | -
ATP:UMP phosphotransferase | ATP + H+ + UMP -> ADP + UDP | cytosol | 2.7.4.14, 2.7.4.22, 2.7.4.4 | - | -
(S)-Dihydroorotate amidohydrolase | H2O + S-Dihydroorotate <-> H+ + N-Carbamoyl-L-aspartate | cytosol | 3.5.2.3 | CHAB381_RS04525 | -
uracil hydro-lyase (adding D-ribose 5-phosphate;pseudouridine-5'-phosphate-forming) | Uracil + ribose-5-phosphate -> H2O + Pseudouridine 5'-phosphate | cytosol | 3.2.-.-, 4.2.1.70 | (CHAB381_RS05185 and CHAB381_RS04560) or CHAB381_RS06030 | -
hydrogen-carbonate:L-glutamine amido-ligase (ADP-forming, carbamate-phosphorylating) | H2O + 2 ATP + L-Glutamine + H2CO3 -> 2 ADP + Phosphate + L-Glutamate + 2 H+ + Carbamoylphosphate | cytosol | 6.3.5.5 | CHAB381_RS06310 and CHAB381_RS06380 | -
Carbamoyl-phosphate:L-aspartate carbamoyltransferase | L-Aspartate + Carbamoylphosphate -> Phosphate + H+ + N-Carbamoyl-L-aspartate | cytosol | 2.1.3.2 | CHAB381_RS04520 | -
ATP:UDP phosphotransferase | ATP + UDP <-> ADP + UTP | cytosol | 2.7.4.6 | CHAB381_RS06925 | -
UTP:L-glutamine amido-ligase (ADP-forming) | H2O + ATP + L-Glutamine + UTP -> ADP + Phosphate + L-Glutamate + CTP + 2 H+ | cytosol | 6.3.4.2 | CHAB381_RS00670 | -
UTP:ammonia ligase(ADP-forming) | ATP + NH3 + UTP <-> ADP + Phosphate + CTP + 2 H+ | cytosol | 6.3.4.2 | CHAB381_RS00670 | -
CTP aminohydrolase | H2O + CTP + H+ -> NH3 + UTP | cytosol | 3.5.4.13 | CHAB381_RS07250 | -
ATP:CDP phosphotransferase | ATP + CDP <-> ADP + CTP | cytosol | 2.7.4.6 | CHAB381_RS06925 | -
ATP:CMP phosphotransferase | ATP + CMP + H+ -> ADP + CDP | cytosol | 2.7.4.14, 2.7.4.25 | - | -
2'-Deoxycytidine diphosphate:oxidized-thioredoxin 2'-oxidoreductase | CDP + trdrd -> H2O + dCDP + trdox | cytosol | 1.17.4.1 | CHAB381_RS00960 or CHAB381_RS08085 | -
ATP:dCDP phosphotransferase | ATP + dCDP <-> ADP + dCTP | cytosol | 2.7.4.6 | CHAB381_RS06925 | -
dCTP aminohydrolase | H2O + H+ + dCTP -> NH3 + dUTP | cytosol | 3.5.4.13 | CHAB381_RS07250 | -
ATP:dUDP phosphotransferase | ATP + dUDP <-> ADP + dUTP | cytosol | 2.7.4.6 | CHAB381_RS06925 | -
NADPH:oxidized-thioredoxin oxidoreductase | NADPH + H+ + trdox <-> NADP + trdrd | cytosol | 1.6.4.5, 1.8.1.9 | CHAB381_RS06180 and CHAB381_RS01060 | -
2'-Deoxyuridine 5'-diphosphate:oxidized-thioredoxin 2'-oxidoreductase | UDP + trdrd -> H2O + dUDP + trdox | cytosol | 1.17.4.1 | CHAB381_RS00960 or CHAB381_RS08085 | -
ATP:dUMP phosphotransferase | ADP + dUDP -> ATP + H+ + dUMP | cytosol | 2.7.4.4, 2.7.4.9 | - | -
2'-Deoxyuridine 5'-monophosphate phosphohydrolase | H2O + dUMP -> Phosphate + Deoxyuridine | cytosol | 3.1.3.5 | CHAB381_RS06150 | -
5,10-Methylenetetrahydrofolate:dUMP C-methyltransferase | 5-10-Methylenetetrahydrofolate + dUMP -> dTMP + Dihydrofolate | cytosol | 2.1.1.45 | - | -
ATP:dTMP phosphotransferase | ATP + H+ + dTMP <-> ADP + dTDP | cytosol | 2.7.4.12, 2.7.4.13, 2.7.4.9 | CHAB381_RS04335 | -
ATP:dTDP phosphotransferase | ATP + dTDP <-> ADP + TTP | cytosol | 2.7.4.6 | CHAB381_RS06925 | -